One subsystem of Streptococcus_37 (cgj-tang/MAMBO_MCMC_run), a genome-scale metabolic model of an organism or community that the file does not name: 15 reactions and 3 genes.
The model file names no subsystems; reactions are grouped by the subsystem or pathway that their identifiers have in BiGG, VMH, KEGG or MetaCyc, so a group may be only a fragment of its pathway.

1. Fe(II):oxygen oxidoreductase, EC 1.16.3.1
   O2 + 4 H+ + 4 Fe2+ <=> 2 H2O + 4 fe3  (cytosol_0)
   Genes: kb|g.3258.peg.767

2. L-Glutamate:tRNA(Glu) ligase (AMP-forming), EC 6.1.1.17, 6.1.1.24
   ATP + L-Glutamate + H+ + tRNA-Glu => PPi + AMP + L-Glutamyl-tRNA-Glu  (cytosol_0)
   Genes: kb|g.3258.peg.734

3. Protoporphyrin ferro-lyase, EC 4.99.1.1
   Protoporphyrin + Fe2+ <=> Heme + 2 H+  (cytosol_0)
   Genes: kb|g.3258.peg.456

4. Protoporphyrinogen-IX:oxygen oxidoreductase, EC 1.3.3.4
   6 H2O + 2 Protoporphyrin => 3 O2 + 2 ProtoporphyrinogenIX  (cytosol_0)
   Genes: unknown gene

5. Coproporphyrinogen:oxygen oxidoreductase(decarboxylating), EC 1.3.3.3
   2 H2O + 2 CO2 + ProtoporphyrinogenIX => O2 + 2 H+ + CoproporphyrinogenIII  (cytosol_0)
   Genes: unknown gene

6. Uroporphyrinogen-III carboxy-lyase, EC 4.1.1.37
   4 CO2 + CoproporphyrinogenIII => 4 H+ + UroporphyrinogenIII  (cytosol_0)
   Genes: unknown gene

7. S-Adenosyl-L-methionine:uroporphyrin-III C-methyltransferase, EC 2.1.1.107
   2 S-Adenosyl-L-methionine + UroporphyrinogenIII => 2 S-Adenosyl-homocysteine + 2 H+ + Precorrin 2  (cytosol_0)
   Genes: unknown gene

8. S-Adenosyl-L-methionine:uroporphyrin-III C-methyltransferase, EC 1.3.1.76
   NAD + Precorrin 2 => NADH + H+ + Sirohydrochlorin  (cytosol_0)
   Genes: unknown gene

9. S-Adenosyl-L-methionine:uroporphyrin-III C-methyltransferase, EC 4.99.1.4
   Sirohydrochlorin + Fe2+ => 2 H+ + Siroheme  (cytosol_0)
   Genes: unknown gene

10. ATP:cobinamide Cobeta-adenosyltransferase, EC 2.5.1.17
   ATP + Cobinamide => Triphosphate + Adenosyl cobinamide  (cytosol_0)
   Genes: unknown gene

11. Adenosyl cobinamide kinase, EC 2.7.1.156
   ATP + Adenosyl cobinamide => ADP + H+ + Adenosyl cobinamide phosphate  (cytosol_0)
   Genes: unknown gene

12. Adenosyl cobinamide phosphate guanyltransferase, EC 2.7.7.62
   GTP + H+ + Adenosyl cobinamide phosphate => PPi + Adenosylcobinamide-GDP  (cytosol_0)
   Genes: unknown gene

13. Adenosylcobalamin 5'-phosphate synthase, EC 2.7.8.26
   alpha-Ribazole + Adenosylcobinamide-GDP => GMP + Calomide  (cytosol_0)
   Genes: unknown gene

14. Nicotinate-nucleotide:dimethylbenzimidazole, EC 2.4.2.21
   Nicotinate ribonucleotide + Dimethylbenzimidazole => H+ + Niacin + alpha-Ribazole 5'-phosphate  (cytosol_0)
   Genes: unknown gene

15. alpha-ribazole 5-phosphate phosphatase, EC 3.1.3.73
   H2O + alpha-Ribazole 5'-phosphate => Phosphate + H+ + alpha-Ribazole  (cytosol_0)
   Genes: unknown gene

Genes: kb|g.3258.peg.767, kb|g.3258.peg.734, kb|g.3258.peg.456

Subsystem: Porphyrin and chlorophyll metabolism